Nicotinate and nicotinamide metabolism in Lacticaseibacillus rhamnosus GG
Subsystem of KBase model GCF_000026505.1, a genome-scale metabolic model of Lacticaseibacillus rhamnosus GG. It holds 9 reactions and 7 genes.
The model file names no subsystems; reactions are grouped by the subsystem or pathway that their identifiers have in BiGG, VMH, KEGG or MetaCyc, so a group may be only a fragment of its pathway.

reaction | equation | compartment | EC | gene rule | PMID
rxn01646_c0: N-Ribosylnicotinamide:orthophosphate ribosyltransferase | Phosphate + N-Ribosylnicotinamide <=> H+ + Nicotinamide + Ribose 1-phosphate | cytosol | 2.4.2.1 | LGG_RS01545 | -
rxn00938_c0: Nicotinamide amidohydrolase | H2O + Nicotinamide => NH3 + Niacin | cytosol | 3.5.1.19, 3.5.1.4 | LGG_RS13220 | -
rxn01647_c0: Nicotinate D-ribonucleoside:orthophosphate ribosyltransferase | Phosphate + Nicotinate D-ribonucleoside <=> H+ + Niacin + Ribose 1-phosphate | cytosol | 2.4.2.1 | LGG_RS01545 | -
rxn01265_c0: Nicotinate D-ribonucleotide:diphosphate phosphoribosyltransferase | PPi + Nicotinate ribonucleotide <=> PRPP + Niacin | cytosol | 2.4.2.11 | LGG_RS13225 and LGG_RS08945 | -
rxn02402_c0: Nicotinate-nucleotide:pyrophosphate phosphoribosyltransferase (carboxylating) | H+ + PRPP + Quinolinate => CO2 + PPi + Nicotinate ribonucleotide | cytosol | 2.4.2.19 | - | -
rxn02155_c0: ATP:nicotinamide-nucleotide adenylyltransferase | ATP + Nicotinate ribonucleotide <=> PPi + Deamido-NAD | cytosol | 2.7.7.1, 2.7.7.18 | LGG_RS08345 | -
rxn00138_c0: deamido-NAD+:ammonia ligase (AMP-forming) | ATP + NH3 + Deamido-NAD => NAD + PPi + AMP + 2 H+ | cytosol | 6.3.1.5, 6.3.5.1 | LGG_RS08935 | -
rxn00077_c0: ATP:NAD+ 2'-phosphotransferase | ATP + NAD <=> NADP + ADP + H+ | cytosol | 2.7.1.23 | LGG_RS04165 | -
rxn02988_c0: glycerone phosphate:iminosuccinate alkyltransferase (cyclizing) | Glycerone-phosphate + Iminoaspartate => 2 H2O + Phosphate + Quinolinate | cytosol | 2.5.1.72 | - | -